Shewanella_sp._MR-4_SEED_model (yw595/SEED), a genome-scale metabolic model of Shewanella sp.: subsystems with one or two reactions

Acetyl-CoA fermentation to Butyrate
1. (S)-3-Hydroxybutanoyl-CoA:NAD+ oxidoreductase, EC 1.1.1.35
   NAD + (S)-3-Hydroxybutyryl-CoA <=> NADH + H+ + Acetoacetyl-CoA  (cytosol)
   Genes: (peg.1342 and peg.2462) or (peg.18 and peg.2462)
2. (S)-3-Hydroxybutanoyl-CoA 3-epimerase, EC 5.1.2.3
   (S)-3-Hydroxybutyryl-CoA <=> (R)-3-Hydroxybutanoyl-CoA  (cytosol)
   Genes: (peg.1342) or (peg.18)

Protocatechuate branch of beta-ketoadipate pathway
1. 4-Carboxymuconolactone carboxy-lyase, EC 4.1.1.44
   H+ + 4-Carboxymuconolactone => CO2 + 3-oxoadipate-enol-lactone  (cytosol)
   Genes: (peg.3203) or (peg.3771)

Maltose and Maltodextrin Utilization
1. Acetyl-CoA:maltose O-acetyltransferase, EC 2.3.1.79
   Acetyl-CoA + Maltose => CoA + Acetyl-maltose  (cytosol)
   Genes: peg.2178
2. alpha-D-Glucoside glucohydrolase, EC 3.2.1.20
   H2O + Maltose <=> 2 D-Glucose  (cytosol)
   Genes: (peg.1786) or (peg.2030)

Methicillin resistance in Staphylococci
1. UDP-N-acetylmuramoyl-L-alanyl-D-glutamate:meso-2,6-, EC 6.3.2.13
   ATP + meso-2,6-Diaminopimelate + UDP-N-acetylmuramoyl-L-alanyl-D-glutamate => ADP + Phosphate + H+ + UDP-N-acetylmuramoyl-L-alanyl-D-gamma-glutamyl-meso-2-6-diaminopimelate  (cytosol)
   Genes: peg.3388

Sucrose utilization
1. Sucrose:orthophosphate alpha-D-glucosyltransferase, EC 2.4.1.7
   Phosphate + H+ + Sucrose <=> D-Fructose + Glucose-1-phosphate  (cytosol)
   Genes: peg.66
2. ATP:D-fructose 6-phosphotransferase, EC 2.7.1.1
   ATP + D-Fructose <=> ADP + D-fructose-6-phosphate  (cytosol)
   Genes: peg.69

Siderophore enterobactin biosynthesis and ferric enterbactin transport
1. Chorismate hydroxymutase, EC 5.4.4.2
   Chorismate <=> Isochorismate  (cytosol)
   Genes: peg.3671
2. Isochorismate pyruvate-hydrolase, EC 3.3.2.1
   H2O + Isochorismate => Pyruvate + 2,3-Dihydroxy-2,3-dihydrobenzoate  (cytosol)
   Genes: (peg.1099) or (peg.1756) or (peg.3185)

Aromatic amino acid degradation
1. Phenylpyruvate:oxygen oxidoreductase (hydroxylating,decarboxylating), EC 1.13.11.27
   O2 + Phenylpyruvate => CO2 + 2-Hydroxyphenylacetate  (cytosol)
   Genes: peg.2176
2. L-Phenylalanine,tetrahydrobiopterin:oxygen oxidoreductase, EC 1.14.16.1
   O2 + L-Phenylalanine + Tetrahydrobiopterin => H2O + L-Tyrosine + Dihydrobiopterin  (cytosol)
   Genes: peg.2474

Mannose Metabolism
1. D-Mannose 6-phosphate 1,6-phosphomutase, EC 5.4.2.8
   D-mannose-6-phosphate <=> D-Mannose1-phosphate  (cytosol)
   Genes: peg.1268
2. GDP:D-mannose-1-phosphate guanylyltransferase, EC 2.7.7.22
   GDP + D-Mannose1-phosphate <=> Phosphate + H+ + GDP-mannose  (cytosol)
   Genes: peg.1267

Protein Acetylation and Deacetylation in Bacteria
1. Acetate:CoA ligase (AMP-forming), EC 6.2.1.1
   ATP + CoA + Acetate + H+ <=> PPi + AMP + Acetyl-CoA  (cytosol)
   Genes: peg.2242

Biphenyl Degradation
1. 2-oxopent-4-enoate hydratase, EC 4.2.1.80
   H2O + Oxopent-4-enoate => 4-Hydroxy-2-oxovalerate  (cytosol)
   Genes: peg.3247

Di-Inositol-Phosphate biosynthesis
1. myo-Inositol 1-phosphate phosphahydrolase, EC 3.1.3.25
   H2O + Inositol 1-phosphate => Phosphate + H+ + L-Inositol  (cytosol)
   Genes: peg.1649

Methylglyoxal Metabolism
1. (R)-S-Lactoylglutathione methylglyoxal-lyase (isomerizing), EC 4.4.1.5
   (R)-S-Lactoylglutathione <=> GSH + 2-Oxopropanal  (cytosol)
   Genes: peg.2005
2. S-(2-Hydroxyacyl)glutathione hydrolase, EC 3.1.2.6
   H2O + (R)-S-Lactoylglutathione => GSH + H+ + D-Lactate  (cytosol)
   Genes: peg.2057

Protection from Reactive Oxygen Species
1. Superoxide:superoxide oxidoreductase, EC 1.15.1.1
   2 O2- => O2 + H2O2  (cytosol)
   Genes: peg.1501
2. hydrogen-peroxide:hydrogen-peroxide oxidoreductase, EC 1.11.1.21, 1.11.1.6
   2 H2O2 => 2 H2O + O2  (cytosol)
   Genes: (peg.2388) or (peg.2873) or (peg.307) or (peg.3201)

Phenylalanine and Tyrosine Branches from Chorismate
1. Prephenate:NADP+ oxidoreductase(decarboxylating), EC 1.3.1.13
   NADP + Prephenate => NADPH + CO2 + p-hydroxyphenylpyruvate  (cytosol)
   Genes: peg.2691
2. Prephenate:NAD+ oxidoreductase(decarboxylating), EC 1.3.1.43
   NAD + Prephenate => NADH + CO2 + p-hydroxyphenylpyruvate  (cytosol)
   Genes: peg.2691

Threonine anaerobic catabolism gene cluster
1. Acetyl-CoA:formate C-acetyltransferase, EC 2.3.1.54
   CoA + 2-Oxobutyrate <=> Formate + Propionyl-CoA  (cytosol)
   Genes: peg.1425
2. ATP:acetate phosphotransferase, EC 2.7.2.1
   ATP + H+ + Propionate <=> ADP + Propionyl phosphate  (cytosol)
   Genes: peg.1422

Calvin-Benson cycle
1. Sedoheptulose 1,7-bisphosphate D-glyceraldehyde-3-phosphate-lyase, EC 4.1.2.13
   Sedoheptulose 1,7-bisphosphate <=> Glycerone-phosphate + D-Erythrose4-phosphate  (cytosol)
   Genes: peg.740

Glyoxylate bypass
1. 4-Hydroxy-2-oxoglutarate glyoxylate-lyase, EC 4.1.3.16
   4-Hydroxy-2-oxoglutarate <=> Pyruvate + Glyoxalate  (cytosol)
   Genes: peg.1943
2. L-Malate glyoxylate-lyase (CoA-acetylating), EC 4.1.3.2
   H2O + Acetyl-CoA + Glyoxalate => CoA + H+ + L-Malate  (cytosol)
   Genes: peg.2630

Lipid A-Ara4N pathway ( Polymyxin resistance )
1. UDPglucose:NAD+ oxidoreductase, EC 1.1.1.22
   H2O + 2 NAD + UDP-glucose <=> 2 NADH + 3 H+ + UDPglucuronate  (cytosol)
   Genes: (peg.1269) or (peg.3688)

Glu-tRNA(Gln) transamidation
1. L-Glutamate:tRNA(Glu) ligase (AMP-forming), EC 6.1.1.24
   ATP + L-Glutamate + H+ + tRNA-Glu => PPi + AMP + L-Glutamyl-tRNA-Glu  (cytosol)
   Genes: peg.1302

Glycolate, glyoxylate interconversions
1. 2-Phosphoglycolate phosphohydrolase, EC 3.1.3.18
   H2O + 2-Phosphoglycolate => Phosphate + H+ + Glycolate  (cytosol)
   Genes: peg.3498

Chorismate Synthesis
1. Chorismate pyruvatemutase, EC 5.4.99.5
   Chorismate => Prephenate  (cytosol)
   Genes: peg.2691

tRNA modification Archaea Henri
1. GTP 7,8-8,9-dihydrolase, EC 3.5.4.16
   H2O + GTP => Formate + H+ + 7,8-Dihydroneopterin 3'-triphosphate  (cytosol)
   Genes: peg.3413

Alanine biosynthesis
1. L-Alanine racemase, EC 5.1.1.1
   L-Alanine <=> D-Alanine  (cytosol)
   Genes: peg.3076
2. L-Valine:2-oxoglutarate aminotransferase, EC 2.6.1.6
   2-Oxoglutarate + L-Valine <=> L-Glutamate + 3-Methyl-2-oxobutanoate  (cytosol)
   Genes: peg.3443

Methionine Salvage
1. 5'-Methylthioadenosine:orthophosphate, EC 2.4.2.28
   Phosphate + H+ + 5-Methylthioadenosine <=> Adenine + methylthioribose-1-phosphate  (cytosol)
   Genes: peg.3112

Teichoic and lipoteichoic acids biosynthesis
1. Undecaprenyl-diphosphate phosphohydrolase, EC 3.6.1.27
   H2O + Bactoprenyl diphosphate => Phosphate + H+ + Undecaprenylphosphate  (cytosol)
   Genes: peg.2752

Sucrose Metabolism
1. ATP:alpha-D-glucose-1-phosphate adenyltransferase, EC 2.7.7.27
   ATP + Glucose-1-phosphate <=> PPi + ADPglucose  (cytosol)
   Genes: peg.2618
2. UTP:alpha-D-glucose-1-phosphate uridylyltransferase, EC 2.7.7.9
   UTP + Glucose-1-phosphate <=> PPi + UDP-glucose  (cytosol)
   Genes: peg.2475

D-ribose utilization
1. ATP:D-ribose 5-phosphotransferase, EC 2.7.1.15
   ATP + D-Ribose <=> ADP + ribose-5-phosphate  (cytosol)
   Genes: peg.3132
2. D-Ribose-5-phosphate ketol-isomerase, EC 5.3.1.6
   ribose-5-phosphate <=> D-Ribulose5-phosphate  (cytosol)
   Genes: peg.923

Carotenoids
1. Dimethylallyl-diphosphate:isopentenyl-diphosphate, EC 2.5.1.10
   Isopentenyldiphosphate + DMAPP => PPi + Geranyldiphosphate  (cytosol)
   Genes: (peg.2595) or (peg.845)
2. Geranyl-diphosphate:isopentenyl-diphosphate geranyltrans-transferase, EC 2.5.1.10
   Isopentenyldiphosphate + Geranyldiphosphate => PPi + Farnesyldiphosphate  (cytosol)
   Genes: (peg.2595) or (peg.845)

Lactose and Galactose Uptake and Utilization
1. alpha-D-Glucose 1-epimerase, EC 5.1.3.3
   D-Glucose <=> beta-D-Glucose  (cytosol)
   Genes: peg.3227
2. ATP:D-galactose 1-phosphotransferase, EC 2.7.1.6
   ATP + Galactose <=> ADP + D-Galactose 1-phosphate  (cytosol)
   Genes: peg.3226

One-carbon metabolism by tetrahydropterines
1. 10-Formyltetrahydrofolate amidohydrolase, EC 3.5.1.10
   H2O + 10-Formyltetrahydrofolate => Formate + H+ + Tetrahydrofolate  (cytosol)
   Genes: peg.2514
2. 5-Formyltetrahydrofolate cyclo-ligase (ADP-forming), EC 6.3.3.2
   ATP + 5-Formyltetrahydrofolate => ADP + Phosphate + 5-10-Methenyltetrahydrofolate  (cytosol)
   Genes: peg.3160

N-linked Glycosylation in Bacteria
1. UDPglucose 4-epimerase, EC 5.1.3.2
   UDP-glucose <=> UDP-galactose  (cytosol)
   Genes: peg.2476

Phenylalanine synthesis
1. Prephenate hydro-lyase (decarboxylating), EC 4.2.1.91
   H+ + Prephenate => H2O + CO2 + Phenylpyruvate  (cytosol)
   Genes: peg.2687

Catechol branch of beta-ketoadipate pathway
1. 4-Carboxymethylbut-3-en-4-olide enol-lactonohydrolase, EC 3.1.1.24
   H2O + 3-oxoadipate-enol-lactone => H+ + 3-Oxoadipate  (cytosol)
   Genes: peg.1763

Glutathione synthesis
1. L-Glutamate:L-cysteine gamma-ligase (ADP-forming), EC 6.3.2.2
   ATP + L-Glutamate + L-Cysteine => ADP + Phosphate + H+ + gamma-Glutamylcysteine  (cytosol)
   Genes: peg.2827
2. gamma-L-Glutamyl-L-cysteine:glycine ligase (ADP-forming), EC 6.3.2.3
   ATP + Glycine + gamma-Glutamylcysteine => ADP + Phosphate + GSH + H+  (cytosol)
   Genes: peg.659

Serine-glyoxylate cycle
1. L-Serine:pyruvate aminotransferase, EC 2.6.1.51
   Pyruvate + L-Serine <=> L-Alanine + Hydroxypyruvate  (cytosol)
   Genes: peg.357

L-ascorbate utilization (and related gene clusters)
1. L-ribulose-5-phosphate 4-epimerase, EC 5.1.3.4
   L-ribulose-5-phosphate <=> D-Xylulose5-phosphate  (cytosol)
   Genes: peg.1880

Propanediol utilization
1. acetyl-CoA:phosphate acetyltransferase, EC 2.3.1.8
   Phosphate + H+ + Propionyl-CoA <=> CoA + Propionyl phosphate  (cytosol)
   Genes: peg.1421

Formate dehydrogenase
1. Formate:NAD+ oxidoreductase, EC 1.2.1.2
   NAD + Formate => NADH + CO2  (cytosol)
   Genes: (peg.103 and peg.104 and peg.3747) or (peg.108) or (peg.3467) or (peg.3522)

tRNA processing
1. Uracil hydro-lyase (adding D-ribose 5-phosphate), EC 4.2.1.70
   Uracil + ribose-5-phosphate <=> H2O + Pseudouridine 5'-phosphate  (cytosol)
   Genes: (peg.1359 and peg.281 and peg.976) or (peg.1398 and peg.2282 and peg.2839 and peg.2843 and peg.2978) or (peg.1398 and peg.2282 and peg.2839 and peg.2978 and peg.3015)

D-galactarate, D-glucarate and D-glycerate catabolism
1. (R)-Glycerate:NAD+ oxidoreductase, EC 1.1.1.60
   NAD + Glycerate <=> NADH + H+ + Tartronate semialdehyde  (cytosol)
   Genes: peg.2270

Entner-Doudoroff Pathway
1. 6-Phospho-D-glucono-1,5-lactone lactonohydrolase, EC 3.1.1.31
   H2O + 6-phospho-D-glucono-1-5-lactone <=> H+ + 6-Phospho-D-gluconate  (cytosol)
   Genes: peg.1945

Terminal cytochrome C oxidases
1. Ferrocytochrome-c:oxygen oxidoreductase, EC 1.9.3.1
   O2 + 4 H+ + 4 Cytochrome c2+ <=> 2 H2O + 4 Cytochrome c3+  (cytosol)
   Genes: (peg.1908 and peg.1909 and peg.1910 and peg.1911) or (peg.3596 and peg.3597 and peg.3599)

Glyoxylate Synthesis
1. Isocitrate glyoxylate-lyase, EC 4.1.3.1
   Isocitrate <=> Succinate + Glyoxalate  (cytosol)
   Genes: peg.2629